AGORA2 Enterococcus faecalis 19116: Methionine and cysteine metabolism
Organism: Enterococcus faecalis 19116
12 reactions and 18 genes.

1. S-adenosylhomocysteine nucleosidase reversible (AHCYSNS_r), EC 3.2.2.9
   S-Adenosyl-L-homocysteine + H2O <=> Adenine + S-Ribosyl-L-homocysteine  (cytosol)
   Genes: Q9K_RS07560 and Q9K_RS07560
   MetaNetX MNXR579

2. S-ribosylhomocysteine cleavage enzyme (RHCCE), EC 4.4.1.21
   S-Ribosyl-L-homocysteine => 4,5-dihydroxy-2,3-pentanedione + L-homocysteine  (cytosol)
   Genes: Q9K_RS15865
   MetaNetX MNXR4623

3. Cystathionine Beta-Synthase (CYSTS), EC 4.2.1.22
   L-homocysteine + L-serine => L-cystathionine + H2O  (cytosol)
   Genes: 1151195.3.2117_5.peg or 1151195.3.963_8.peg
   Rhea 10115; KEGG R01290; MetaNetX MNXR97019

4. Cystathionine G-Lyase (CYSTGL), EC 4.4.1.1
   L-cystathionine + H2O => 2-Oxobutanoate + L-cysteine + Ammonium  (cytosol)
   Genes: Q9K_RS08375
   Rhea 14008; KEGG R01001; MetaNetX MNXR97012

5. Cysteine Desulfhydrase (CYSDS), EC 4.4.1.1
   L-cysteine + H2O => Hydrogen sulfide + Ammonium + Pyruvate  (cytosol)
   Genes: Q9K_RS08375 or (Q9K_RS11925 or Q9K_RS13900)
   MetaNetX MNXR82085

6. cysteine synthase (CYSS), EC 2.5.1.47
   O-Acetyl-L-serine + Hydrogen sulfide => Acetate + L-cysteine + H+  (cytosol)
   Genes: 1151195.3.2117_5.peg or 1151195.3.963_8.peg
   MetaNetX MNXR30965

7. cysteine synthase (Thiosulfate) (CYSS3r), EC 2.5.1.47
   O-Acetyl-L-serine + Reduced thioredoxin + thiosulfate(2-) <=> Acetate + L-cysteine + H+ + Sulfite + Oxidized thioredoxin  (cytosol)
   Genes: Q9K_RS17515
   MetaNetX MNXR82091

8. L-methionine-S-oxide reductase, reversible (METSOXR1r), EC 1.8.4.13, 1.8.4.14
   L-Methionine Sulfoxide + Reduced thioredoxin <=> H2O + L-methionine + Oxidized thioredoxin  (cytosol)
   Genes: Q9K_RS03680
   MetaNetX MNXR83306

9. Methionine Adenosyltransferase (METAT), EC 2.5.1.6
   ATP + H2O + L-methionine => S-Adenosyl-L-methionine + phosphate + Diphosphate  (cytosol)
   Genes: Q9K_RS10555
   Rhea 21083; KEGG R00177; MetaNetX MNXR101407

10. cystathionine b-lyase (CYSTL), EC 4.4.1.8
   L-cystathionine + H2O => L-homocysteine + Ammonium + Pyruvate  (cytosol)
   Genes: 1151195.3.2191_18.peg or 1151195.3.2586_18.peg
   MetaNetX MNXR93712

11. Serine acetyltransferase (EC 2.3.1.30) (SERATi)
   Acetyl-CoA + L-serine => O-Acetyl-L-serine + CoA  (cytosol)
   Genes: 1151195.3.1745_3.peg or 1151195.3.2746_1.peg
   MetaNetX MNXR4808

12. L-Serine Ammonia-Lyase Ec:4.3.1.17 (r0060)
   L-serine => Ammonium + Pyruvate  (cytosol)
   Genes: (Q9K_RS07675 or Q9K_RS14510) and (Q9K_RS14505 or Q9K_RS07680)
   MetaNetX MNXR84190

Genes: Q9K_RS07560, Q9K_RS08375, Q9K_RS11925, Q9K_RS13900, 1151195.3.2117_5.peg, 1151195.3.963_8.peg, Q9K_RS17515, 1151195.3.2191_18.peg, 1151195.3.2586_18.peg, Q9K_RS10555, Q9K_RS03680, Q9K_RS15865, 1151195.3.1745_3.peg, 1151195.3.2746_1.peg, Q9K_RS07675, Q9K_RS14510, Q9K_RS14505, Q9K_RS07680